One subsystem of iABA974 (AzizBenA/iABA974_SoF1_GEM), a genome-scale metabolic model of an organism or community that the file does not name: 3 reactions and 3 genes.
The model file names no subsystems; reactions are grouped by the subsystem or pathway that their identifiers have in BiGG, VMH, KEGG or MetaCyc, so a group may be only a fragment of its pathway.

1. B-ketoacyl synthetase (octadecanoate), EC 2.3.1.41
   Acetyl-CoA + 23 H+ + 8 Malonyl CoA + 16 NADPH => 8 CO2 + 9 CoA + 7 H2O + 16 NADP+ + Octadecanoate (n-C18:0)  (cytosol)
   Genes: (AAFOLC_04940 and AAFOLC_07995) or (AAFOLC_02415 and AAFOLC_04940 and AAFOLC_07995)

2. B-ketoacyl synthetase (n-C18:1)
   Acetyl-CoA + 22 H+ + 8 Malonyl CoA + 15 NADPH => 8 CO2 + 9 CoA + 7 H2O + 15 NADP+ + Octadecenoate (n-C18:1)  (cytosol)
   Genes: (AAFOLC_04940 and AAFOLC_07995) or (AAFOLC_02415 and AAFOLC_04940 and AAFOLC_07995)

3. B-ketoacyl synthetase (n-C16:1)
   Acetyl-CoA + 19 H+ + 7 Malonyl CoA + 13 NADPH => 7 CO2 + 8 CoA + 6 H2O + Hexadecenoate (n-C16:1) + 13 NADP+  (cytosol)
   Genes: (AAFOLC_04940 and AAFOLC_07995) or (AAFOLC_02415 and AAFOLC_04940 and AAFOLC_07995)

Genes: AAFOLC_04940, AAFOLC_07995, AAFOLC_02415

Subsystem: Fatty acid synthesis